De Novo Triacylglycerol Biosynthesis TG(22:1(13Z)/18:3(6Z,9Z,12Z)/18:2(9Z,12Z)) (PW157816)

Organism: Bos taurus
Category: Metabolic
Propagated by homology from PW024500

Description:
A triglyceride (TG, triacylglycerol, TAG, or triacylglyceride) is an ester derived from glycerol and three fatty acids. Triglycerides are the main constituents of body fat in humans and other animals, as well as vegetable fat. They are also present in the blood to enable the bidirectional transference of adipose fat and blood glucose from the liver, and are a major component of human skin oils. (Wikipedia) De novo biosynthesis of triglycerides is also known as the phosphatidic acid pathway, and it is mainly associated with the liver and adipose tissue. All membrane-localized enzymes are coloured dark green in the image. First, dihydroxyacetone phosphate (or glycerone phosphate) from glycolysis is used by the cytosolic enzyme glycerol-3-phosphate dehydrogenase [NAD(+)] to synthesize sn-glycerol 3-phosphate. Second, the mitochondrial outer membrane enzyme glycerol-3-phosphate acyltransferase esterifies an acyl-group to the sn-1 position of sn-glycerol 3-phosphate to form 1-acyl-sn-glycerol 3-phosphate (lysophosphatidic acid or LPA). The next three steps are localized to the endoplasmic reticulum membrane. The enzyme 1-acyl-sn-glycerol-3-phosphate acyltransferase converts LPA into phosphatidic acid (1,2-diacyl-sn-glycerol 3-phosphate) by esterifying an acyl-group to the sn-2 position of the glycerol backbone. Next, magnesium-dependent phosphatidate phosphatase catalyzes the conversion of phosphatidic acid into diacylglycerol. Last, the enzyme diacylglycerol O-acyltransferase synthesizes triacylglycerol from diacylglycerol and a fatty acyl-CoA.

Proteins:
Glycerol-3-phosphate dehydrogenase [NAD(+)], cytoplasmic (GPD1, Q5EA88)

Metabolites:
Coenzyme A; DG(22:1(13Z)/18:3(6Z,9Z,12Z)/0:0); Dihydroxyacetone phosphate; Erucoyl-CoA; Glycerol 3-phosphate; Hydrogen Ion; Linoleoyl-CoA; LysoPA(22:1(13Z)/0:0); NAD; NADH; PA(22:1(13Z)/18:3(6Z,9Z,12Z)); Phosphate; TG(22:1(13Z)/18:3(6Z,9Z,12Z)/18:2(9Z,12Z)); Water; γ-Linolenoyl-CoA

Reactions among these elements:
1. Dihydroxyacetone phosphate + NADH => Glycerol 3-phosphate + NAD; catalysed by Glycerol-3-phosphate dehydrogenase [NAD(+)], cytoplasmic (GPD1)
2. Erucoyl-CoA + Glycerol 3-phosphate => Coenzyme A + LysoPA(22:1(13Z)/0:0); catalysed by Glycerol-3-phosphate acyltransferase (GNPAT)
3. LysoPA(22:1(13Z)/0:0) + γ-Linolenoyl-CoA => Coenzyme A + PA(22:1(13Z)/18:3(6Z,9Z,12Z)); catalysed by 1-Acyl-sn-glycerol-3-phosphate acyltransferase
4. PA(22:1(13Z)/18:3(6Z,9Z,12Z)) + Water => DG(22:1(13Z)/18:3(6Z,9Z,12Z)/0:0) + Phosphate; catalysed by Phosphatidate phosphatase
5. DG(22:1(13Z)/18:3(6Z,9Z,12Z)/0:0) + Linoleoyl-CoA => TG(22:1(13Z)/18:3(6Z,9Z,12Z)/18:2(9Z,12Z)) + Coenzyme A; catalysed by Diacylglycerol O-acyltransferase